One subsystem of 143387.63 (emmamglass/ProbioticsAndWomensHealth), a genome-scale metabolic model of Fusobacterium necrophorum subsp. funduliforme: 4 reactions and 4 genes.
The model file names no subsystems; reactions are grouped by the subsystem or pathway that their identifiers have in BiGG, VMH, KEGG or MetaCyc, so a group may be only a fragment of its pathway.
Gene identifiers with a prefix, such as fnf:BSQ88_09475, appear to be sequence matches in KEGG and can belong to other species.

1. (S)-3-Hydroxybutanoyl-CoA:NADP+ oxidoreductase, EC 1.1.1.157
   NADPH + H+ + Acetoacetyl-CoA ⇌ (S)-3-Hydroxybutyryl-CoA + NADP  (cytosol)
   Genes: fnf:BSQ88_09475

2. 4-Carboxymuconolactone carboxy-lyase, EC 4.1.1.44
   4-Carboxymuconolactone + H+ → 3-oxoadipate-enol-lactone + CO2  (cytosol)
   Genes: vbc:C5Q97_18630

3. 4-Carboxymethylbut-3-en-4-olide enol-lactonohydrolase, EC 3.1.1.24
   3-oxoadipate-enol-lactone + H2O ⇌ 3-Oxoadipate + H+  (cytosol)
   Genes: micc:AUP74_02287

4. Glutaconyl Coenzyme A Decarboxylase, EC 4.1.1.70, 7.2.4.e
   Glutaconyl-1-CoA + H+ → CO2 + Crotonyl-CoA  (cytosol)
   Genes: fnf:BSQ88_06950

Genes: fnf:BSQ88_09475, vbc:C5Q97_18630, micc:AUP74_02287, fnf:BSQ88_06950

Subsystem: Benzoate degradation